KBase model GCF_000007765.1: Biotin metabolism
Organism: Coxiella burnetii RSA 493
3 reactions and 3 genes.
The model file names no subsystems; reactions are grouped by the subsystem or pathway that their identifiers have in BiGG, VMH, KEGG or MetaCyc, so a group may be only a fragment of its pathway.

1. 6-Carboxyhexanoyl-CoA:L-alanine C-carboxyhexanoyltransferase (decarboxylating), EC 2.3.1.47
   L-Alanine + H+ + Pimeloyl-CoA → CoA + CO2 + 8-Amino-7-oxononanoate  (cytosol)
   Genes: bioF [CBU_1006]

2. S-Adenosyl-L-methionine:8-amino-7-oxononanoate aminotransferase, EC 2.6.1.62
   S-Adenosyl-L-methionine + 8-Amino-7-oxononanoate ⇌ 7-8-Diaminononanoate + S-Adenosyl-4-methylthio-2-oxobutanoate  (cytosol)
   Genes: bioA [CBU_1008]

3. 7,8-Diaminononanoate:carbon-dioxide cyclo-ligase, EC 6.3.3.3
   ATP + CO2 + 7-8-Diaminononanoate → ADP + Phosphate + 3 H+ + Dethiobiotin  (cytosol)
   Genes: bioD [CBU_1003]